Serotonin and melatonin biosynthesis in Homo sapiens
Subsystem of ecModel (SysBioChalmers/EnzymeConstrained_humanModels), a genome-scale metabolic model of Homo sapiens. It holds 22 reactions and 15 genes.

1. (No1) (HMR_4537No1)
   O2 [cytosol] + tetrahydrobiopterin [cytosol] + tryptophan [cytosol] + 4.1275e-05 prot_P17752 [extracellular] → 4alpha-hydroxytetrahydrobiopterin [cytosol] + 5-hydroxy-L-tryptophan [cytosol]
   Genes: TPH1

2. (No1) (HMR_4558No1)
   H2O [cytosol] + O2 [cytosol] + serotonin [cytosol] + 1.4934e-05 prot_P21397 [extracellular] → 5-hydroxyindoleacetaldehyde [cytosol] + H+ [cytosol] + H2O2 [cytosol] + NH3 [cytosol]
   Genes: MAOA

3. (arm) (arm_HMR_4559)
   5-hydroxyindoleacetaldehyde + H2O + NAD+ → pmet_HMR_4559  (cytosol)
   Genes: ALDH3A2 or ALDH2 or ALDH1B1 or ALDH9A1 or ALDH7A1

4. (No1) (HMR_4559No1)
   7.9365e-05 prot_P51648 [extracellular] + pmet_HMR_4559 [cytosol] → 5-hydroxyindoleacetate [cytosol] + 2 H+ [cytosol] + NADH [cytosol]
   Genes: ALDH3A2

5. (No2) (HMR_4559No2)
   7.9365e-05 prot_P05091 [extracellular] + pmet_HMR_4559 [cytosol] → 5-hydroxyindoleacetate [cytosol] + 2 H+ [cytosol] + NADH [cytosol]
   Genes: ALDH2

6. (No3) (HMR_4559No3)
   7.9365e-05 prot_P30837 [extracellular] + pmet_HMR_4559 [cytosol] → 5-hydroxyindoleacetate [cytosol] + 2 H+ [cytosol] + NADH [cytosol]
   Genes: ALDH1B1

7. (No4) (HMR_4559No4)
   7.9365e-05 prot_P49189 [extracellular] + pmet_HMR_4559 [cytosol] → 5-hydroxyindoleacetate [cytosol] + 2 H+ [cytosol] + NADH [cytosol]
   Genes: ALDH9A1

8. (No5) (HMR_4559No5)
   7.9365e-05 prot_P49419 [extracellular] + pmet_HMR_4559 [cytosol] → 5-hydroxyindoleacetate [cytosol] + 2 H+ [cytosol] + NADH [cytosol]
   Genes: ALDH7A1

9. (No1) (HMR_4560No1)
   5-hydroxyindoleacetaldehyde [cytosol] + H2O [cytosol] + O2 [cytosol] + 9.2593e-06 prot_Q06278 [extracellular] → 5-hydroxyindoleacetate [cytosol] + H+ [cytosol] + H2O2 [cytosol]
   Genes: AOX1

10. (arm) (arm_HMR_4561)
   5-hydroxyindoleacetaldehyde + H+ + NADPH → pmet_HMR_4561  (cytosol)
   Genes: ADHFE1 or ADH6 or ADH5

11. (No1) (HMR_4561No1)
   0.0064977 prot_Q8IWW8 [extracellular] + pmet_HMR_4561 [cytosol] → 5-hydroxytryptophol [cytosol] + NADP+ [cytosol]
   Genes: ADHFE1

12. (arm) (arm_HMR_4563)
   5-hydroxytryptophol + SAM → pmet_HMR_4563  (cytosol)
   Genes: COMT or LRRC51 or TOMT

13. (No1) (HMR_4563No1)
   0.00028058 prot_P21964 [extracellular] + pmet_HMR_4563 [cytosol] → 5-methoxytryptophol [cytosol] + H+ [cytosol] + SAH [cytosol]
   Genes: COMT

14. (No2) (HMR_4563No2)
   0.00028058 prot_Q8WZ04 [extracellular] + pmet_HMR_4563 [cytosol] → 5-methoxytryptophol [cytosol] + H+ [cytosol] + SAH [cytosol]
   Genes: LRRC51

15. (reversible) (arm) (arm_HMR_4561_REV)
   5-hydroxytryptophol + NADP+ → pmet_HMR_4561_REV  (cytosol)
   Genes: ADHFE1 or ADH6 or ADH5

16. (reversible) (No1) (HMR_4561_REVNo1)
   0.0064977 prot_Q8IWW8 [extracellular] + pmet_HMR_4561_REV [cytosol] → 5-hydroxyindoleacetaldehyde [cytosol] + H+ [cytosol] + NADPH [cytosol]
   Genes: ADHFE1

17. (reversible) (No2) (HMR_4561_REVNo2)
   9.812e-07 prot_P28332 [extracellular] + pmet_HMR_4561_REV [cytosol] → 5-hydroxyindoleacetaldehyde [cytosol] + H+ [cytosol] + NADPH [cytosol]
   Genes: ADH6

18. (reversible) (No3) (HMR_4561_REVNo3)
   9.812e-07 prot_P11766 [extracellular] + pmet_HMR_4561_REV [cytosol] → 5-hydroxyindoleacetaldehyde [cytosol] + H+ [cytosol] + NADPH [cytosol]
   Genes: ADH5

19. (No2) (HMR_4561No2)
   5.7774e-08 prot_P28332 [extracellular] + pmet_HMR_4561 [cytosol] → 5-hydroxytryptophol [cytosol] + NADP+ [cytosol]
   Genes: ADH6

20. (No3) (HMR_4561No3)
   5.7774e-08 prot_P11766 [extracellular] + pmet_HMR_4561 [cytosol] → 5-hydroxytryptophol [cytosol] + NADP+ [cytosol]
   Genes: ADH5

21. (No1) (HMR_4548No1)
   6-hydroxymelatonin [cytosol] + H+ [cytosol] + 2.2694e-06 prot_Q16678 [extracellular] → hydroxide [cytosol] + melatonin [cytosol]
   Genes: CYP1B1

22. (reversible) (No1) (HMR_4548_REVNo1)
   hydroxide [cytosol] + melatonin [cytosol] + 2.2694e-06 prot_Q16678 [extracellular] → 6-hydroxymelatonin [cytosol] + H+ [cytosol]
   Genes: CYP1B1

Genes: TPH1, CYP1B1, MAOA, ALDH3A2, ALDH2, ALDH1B1, ALDH9A1, ALDH7A1, AOX1, ADHFE1, ADH6, ADH5, COMT, LRRC51, TOMT